L-phenylalanine degradation III in an organism or community that the file does not name
Subsystem of output (mishakula-group/BioEMMA_article), a genome-scale metabolic model of an organism or community that the file does not name. It holds 20 reactions and 10 genes.

1. L-Tryptophan:2-oxoglutarate aminotransferase (rxn00483_c0), EC 2.6.1.1, 2.6.1.57, 2.6.1.27
   2-Oxoglutarate + L-Tryptophan <-> L-Glutamate + Indolepyruvate  (cytosol)
   Genes: GJPNBCKF_00475 or GJPNBCKF_01743

2. L-Phenylalanine:2-oxoglutarate aminotransferase (rxn00493_c0), EC 2.6.1.1, 2.6.1.57, 2.6.1.27
   2-Oxoglutarate + L-Phenylalanine <-> L-Glutamate + Phenylpyruvate  (cytosol)
   Genes: GJPNBCKF_00475 or GJPNBCKF_01743

3. 5-Hydroxy-L-tryptophan:2-oxoglutarate aminotransferase (rxn01947_c0), EC 2.6.1.1, 2.6.1.57, 2.6.1.27
   2-Oxoglutarate + 5-Hydroxy-L-tryptophan <-> L-Glutamate + 5-Hydroxyindolepyruvate  (cytosol)
   Genes: GJPNBCKF_00475 or GJPNBCKF_01743

4. Ethanol:NAD+ oxidoreductase (rxn00543_c0), EC 1.1.1.1
   NAD + Ethanol <-> H+ + NADH + Acetaldehyde  (cytosol)
   Genes: GJPNBCKF_01519 or GJPNBCKF_03868

5. Glycerol:NAD+ oxidoreductase (rxn00763_c0), EC 1.1.1.1
   NAD + Glycerol <-> H+ + NADH + D-Glyceraldehyde  (cytosol)
   Genes: GJPNBCKF_00207 or GJPNBCKF_01519 or GJPNBCKF_03512 or GJPNBCKF_03868

6. Retinol:NAD+ oxidoreductase (rxn01530_c0), EC 1.1.1.1
   NAD + Retinol <-> H+ + NADH + Retinal  (cytosol)
   Genes: GJPNBCKF_01519 or GJPNBCKF_02563 or GJPNBCKF_03868

7. Propane-1,3-diol:NAD+ 1-oxidoreductase (rxn01710_c0), EC 1.1.1.1
   H+ + NADH + Propanal <-> NAD + Optal  (cytosol)
   Genes: GJPNBCKF_00851 or GJPNBCKF_01169 or GJPNBCKF_01519 or GJPNBCKF_03040 or GJPNBCKF_03868

8. Phenylethylalcohol:NAD+ oxidoreductase (rxn01902_c0), EC 1.1.1.1
   NAD + 2-phenylethanol <-> H+ + NADH + alpha-Tolualdehyde  (cytosol)
   Genes: GJPNBCKF_01519 or GJPNBCKF_03868

9. 4-Hydroxyphenylethanol:NAD+ oxidoreductase (rxn02996_c0), EC 1.1.1.1
   NAD + Tyrosol <-> H+ + NADH + 4-Hydroxyphenylacetaldehyde  (cytosol)
   Genes: GJPNBCKF_01519 or GJPNBCKF_03868

10. rxn03282 (rxn03282_c0), EC 1.1.1.1
   NAD + 5beta-Cholestane-3alpha,7alpha,26-triol <-> H+ + NADH + 3alpha,7alpha-Dihydroxy-5beta-cholestan-26-al  (cytosol)
   Genes: GJPNBCKF_01519 or GJPNBCKF_03868

11. 3,4-Dihydroxyphenylethyleneglycol:NAD+ oxidoreductase (rxn03333_c0), EC 1.1.1.1
   NAD + 3,4-Dihydroxyphenylethyleneglycol <-> H+ + NADH + 3,4-Dihydroxymandelaldehyde  (cytosol)
   Genes: GJPNBCKF_01519 or GJPNBCKF_03868

12. 3-Methylbutanol:NAD(P) oxidoreductase (rxn03955_c0), EC 1.1.1.1
   NAD + Isoamyl alcohol <-> H+ + NADH + 3-Methylbutanal  (cytosol)
   Genes: GJPNBCKF_01519 or GJPNBCKF_03868

13. 1-hydroxymethylnaphthalene:NAD+ oxidoreductase (rxn04726_c0), EC 1.1.1.1
   NAD + 1-Naphthalenemethanol <-> H+ + NADH + 1-Naphthaldehyde  (cytosol)
   Genes: GJPNBCKF_01519 or GJPNBCKF_03868

14. (2-naphthyl)methanol:NAD+ oxidoreductase (rxn04736_c0), EC 1.1.1.1
   NAD + (2-Naphthyl)methanol <-> H+ + NADH + 2-Naphthaldehyde  (cytosol)
   Genes: GJPNBCKF_01519 or GJPNBCKF_03868

15. Trichloroethanol:NAD+ oxidoreductase (rxn04908_c0), EC 1.1.1.1
   H+ + NADH + Chloral hydrate -> H2O + NAD + Trichloroethanol  (cytosol)
   Genes: GJPNBCKF_01519 or GJPNBCKF_03868

16. alcophosphamide:NAD+ oxidoreductase (rxn11809_c0), EC 1.1.1.1
   H+ + NADH + Aldophosphamide <-> NAD + Alcophosphamide  (cytosol)
   Genes: GJPNBCKF_01519 or GJPNBCKF_03868

17. 2-phenyl-1,3-propanediol monocarbamate:NAD+ oxidoreductase (rxn11834_c0), EC 1.1.1.1
   NAD + 2-Phenyl-1,3-propanediol monocarbamate <-> H+ + NADH + 3-Carbamoyl-2-phenylpropionaldehyde  (cytosol)
   Genes: GJPNBCKF_01519 or GJPNBCKF_03868

18. 4-hydroxy-5-phenyltetrahydro-1,3-oxazin-2-one:NAD+ oxidoreductase (rxn11838_c0), EC 1.1.1.1
   NAD + 4-Hydroxy-5-phenyltetrahydro-1,3-oxazin-2-one <-> H+ + NADH + 5-Phenyl-1,3-oxazinane-2,4-dione  (cytosol)
   Genes: GJPNBCKF_01519 or GJPNBCKF_03868

19. trans-3-Chloro-2-propene-1-ol:NAD+ oxidoreductase (rxn14054_c0), EC 1.1.1.1
   NAD + trans-3-Chloro-2-propene-1-ol <-> H+ + NADH + 3-Chloroallyl aldehyde  (cytosol)
   Genes: GJPNBCKF_01519 or GJPNBCKF_03868

20. cis-3-Chloro-2-propene-1-ol:NAD+ oxidoreductase (rxn14089_c0), EC 1.1.1.1
   NAD + cis-3-Chloro-2-propene-1-ol <-> H+ + NADH + cis-3-Chloroallyl aldehyde  (cytosol)
   Genes: GJPNBCKF_01519 or GJPNBCKF_03868

Genes: GJPNBCKF_00475, GJPNBCKF_01743, GJPNBCKF_01519, GJPNBCKF_03868, GJPNBCKF_00207, GJPNBCKF_03512, GJPNBCKF_02563, GJPNBCKF_00851, GJPNBCKF_01169, GJPNBCKF_03040